A KEGG organism pathway
Organism: Erysipelothrix rhusiopathiae SY1027 (Prokaryotes > Bacteria > other Bacillota > Erysipelothrix)
Derived from the reference map by orthology, which does not show that the pathway is active here.
Only part of this genome's gene assignments is listed here.

Reactions
  2-Oxobutanoate <=> Propanoyl-CoA. 2-Oxobutanoate + CoA <=> Propanoyl-CoA + Formate (R06987, EC 2.3.1.54). Catalysed by formate C-acetyltransferase: K210_09210.
  2-Hydroxybutanoic acid <=> 2-Oxobutanoate. 2-Hydroxybutanoic acid + NAD+ <=> 2-Oxobutanoate + NADH + H+ (R01000, EC 1.1.1.27). Catalysed by L-lactate dehydrogenase: ldh (K210_07540).

This pathway is Propanoate metabolism - Erysipelothrix rhusiopathiae SY1027.
KEGG pathway ers00640
Class: Metabolism > Carbohydrate metabolism
